One subsystem of output (mishakula-group/BioEMMA_article), a genome-scale metabolic model of an organism or community that the file does not name: 40 reactions and 11 genes.

- CoA + 3-Oxoadipyl-CoA => Acetyl-CoA + Succinyl-CoA in the cytosol. Succinyl-CoA:acetyl-CoA C-acyltransferase (EC 2.3.1.16, 2.3.1.9), encoded by BJKHBEAE_00895 or BJKHBEAE_00962 or BJKHBEAE_01083 or BJKHBEAE_03118 or BJKHBEAE_04013. KEGG R00829; MetaNetX MNXR94967.
- 2 Acetyl-CoA <=> CoA + Acetoacetyl-CoA in the cytosol. Acetyl-CoA:acetyl-CoA C-acetyltransferase (EC 2.3.1.16, 2.3.1.9), encoded by BJKHBEAE_00895 or BJKHBEAE_00962 or BJKHBEAE_01083 or BJKHBEAE_03118 or BJKHBEAE_04013. KEGG R00238; MetaNetX MNXR95194.
- NAD + (S)-3-Hydroxybutyryl-CoA <=> H+ + NADH + Acetoacetyl-CoA in the cytosol. (S)-3-Hydroxybutanoyl-CoA:NAD+ oxidoreductase (EC 1.1.1.35), encoded by BJKHBEAE_00963 or BJKHBEAE_03119 or BJKHBEAE_04011. KEGG R01975; MetaNetX MNXR100541.
- Acetyl-CoA + Propionyl-CoA <=> CoA + 2-Methylacetoacetyl-CoA in the cytosol. acetyl-CoA:propanoyl-CoA 2-C-acetyltransferase (EC 2.3.1.16, 2.3.1.9), encoded by BJKHBEAE_00895 or BJKHBEAE_00962 or BJKHBEAE_01083 or BJKHBEAE_03118 or BJKHBEAE_04013. KEGG R00927; MetaNetX MNXR95195.
- Acetyl-CoA + Butyryl-CoA <=> CoA + 3-Oxohexanoyl-CoA in the cytosol. butanoyl-CoA:acetyl-CoA C-butanoyltransferase (EC 2.3.1.16, 2.3.1.9), encoded by BJKHBEAE_00895 or BJKHBEAE_00962 or BJKHBEAE_01083 or BJKHBEAE_03118 or BJKHBEAE_04013. KEGG R01177; MetaNetX MNXR95196.
- NAD + (S)-Hydroxyhexanoyl-CoA <=> H+ + NADH + 3-Oxohexanoyl-CoA in the cytosol. (S)-Hydroxyhexanoyl-CoA:NAD+ oxidoreductase (EC 1.1.1.35), encoded by BJKHBEAE_00963 or BJKHBEAE_03119 or BJKHBEAE_04011. KEGG R04748; MetaNetX MNXR100543.
- Acetyl-CoA + Octanoyl-CoA <=> CoA + 3-Oxodecanoyl-CoA in the cytosol. Octanoyl-CoA:acetyl-CoA C-acyltransferase (EC 2.3.1.16, 2.3.1.9), encoded by BJKHBEAE_00895 or BJKHBEAE_00962 or BJKHBEAE_01083 or BJKHBEAE_03118 or BJKHBEAE_04013. KEGG R03778; MetaNetX MNXR95198.
- NAD + (S)-Hydroxydecanoyl-CoA <=> H+ + NADH + 3-Oxodecanoyl-CoA in the cytosol. (S)-Hydroxydecanoyl-CoA:NAD+ oxidoreductase (EC 1.1.1.35), encoded by BJKHBEAE_00963 or BJKHBEAE_03119 or BJKHBEAE_04011. KEGG R04743; MetaNetX MNXR100545.
- Acetyl-CoA + Myristoyl-CoA <=> CoA + 3-Oxopalmitoyl-CoA in the cytosol. myristoyl-CoA:acetylCoA C-myristoyltransferase (EC 2.3.1.16, 2.3.1.9), encoded by BJKHBEAE_00895 or BJKHBEAE_00962 or BJKHBEAE_01083 or BJKHBEAE_03118 or BJKHBEAE_04013. KEGG R03991; MetaNetX MNXR95203.
- NAD + (S)-3-Hydroxyhexadecanoyl-CoA <=> H+ + NADH + 3-Oxopalmitoyl-CoA in the cytosol. (S)-3-Hydroxyhexadecanoyl-CoA:NAD+ oxidoreductase (EC 1.1.1.35), encoded by BJKHBEAE_00963 or BJKHBEAE_03119 or BJKHBEAE_04011. KEGG R04737; MetaNetX MNXR100548.
- Acetyl-CoA + Decanoyl-CoA <=> CoA + 3-Oxododecanoyl-CoA in the cytosol. Decanoyl-CoA:acetyl-CoA C-acyltransferase (EC 2.3.1.16, 2.3.1.9), encoded by BJKHBEAE_00895 or BJKHBEAE_00962 or BJKHBEAE_01083 or BJKHBEAE_03118 or BJKHBEAE_04013. KEGG R04742; MetaNetX MNXR95200.
- NAD + (S)-3-Hydroxydodecanoyl-CoA <=> H+ + NADH + 3-Oxododecanoyl-CoA in the cytosol. (S)-3-Hydroxydodecanoyl-CoA:NAD+ oxidoreductase (EC 1.1.1.35), encoded by BJKHBEAE_00963 or BJKHBEAE_03119 or BJKHBEAE_04011. KEGG R04741; MetaNetX MNXR100546.
- Acetyl-CoA + Hexanoyl-CoA <=> CoA + 3-Oxooctanoyl-CoA in the cytosol. Hexanoyl-CoA:acetyl-CoA C-acyltransferase (EC 2.3.1.16, 2.3.1.9), encoded by BJKHBEAE_00895 or BJKHBEAE_00962 or BJKHBEAE_01083 or BJKHBEAE_03118 or BJKHBEAE_04013. KEGG R04747; MetaNetX MNXR109092.
- NAD + (S)-Hydroxyoctanoyl-CoA <=> H+ + NADH + 3-Oxooctanoyl-CoA in the cytosol. (S)-Hydroxyoctanoyl-CoA:NAD+ oxidoreductase (EC 1.1.1.35), encoded by BJKHBEAE_00963 or BJKHBEAE_03119 or BJKHBEAE_04011. KEGG R04745; MetaNetX MNXR100544.
- CoA + Benzoyl acetyl-CoA <=> H+ + Acetyl-CoA + Benzoyl-CoA in the cytosol. rxn03796 (EC 2.3.1.16, 2.3.1.9), encoded by BJKHBEAE_00895 or BJKHBEAE_00962 or BJKHBEAE_01083 or BJKHBEAE_03118 or BJKHBEAE_04013. KEGG R05506; MetaNetX MNXR109642.
- Acetyl-CoA + Acyl-CoA <=> CoA + 3-Oxoacyl-CoA in the cytosol. Acyl-CoA:acetyl-CoA C-acyltransferase (EC 2.3.1.16, 2.3.1.9), encoded by BJKHBEAE_00895 or BJKHBEAE_00962 or BJKHBEAE_01083 or BJKHBEAE_03118 or BJKHBEAE_04013. KEGG R00391; MetaNetX MNXR100928.
- NAD + (S)-3-Hydroxyacyl-CoA <=> H+ + NADH + 3-Oxoacyl-CoA in the cytosol. (3S)-3-Hydroxyacyl-CoA:NAD+ oxidoreductase (EC 1.1.1.35), encoded by BJKHBEAE_00963 or BJKHBEAE_03119 or BJKHBEAE_04011. KEGG R01778; MetaNetX MNXR100551.
- Acetyl-CoA + Lauroyl-CoA <=> CoA + 3-Oxotetradecanoyl-CoA in the cytosol. Lauroyl-CoA:acetyl-CoA C-acyltransferase (EC 2.3.1.16, 2.3.1.9), encoded by BJKHBEAE_00895 or BJKHBEAE_00962 or BJKHBEAE_01083 or BJKHBEAE_03118 or BJKHBEAE_04013. KEGG R03858; MetaNetX MNXR95201.
- H+ + NADH + 3-Oxotetradecanoyl-CoA => NAD + (S)-3-Hydroxytetradecanoyl-CoA in the cytosol. (S)-3-Hydroxytetradecanoyl-CoA:NAD+ oxidoreductase (EC 1.1.1.35), encoded by BJKHBEAE_00963 or BJKHBEAE_03119 or BJKHBEAE_04011. KEGG R04739; MetaNetX MNXR100547.
- Acetyl-CoA + OPC6-CoA <=> CoA + 3-Oxo-OPC8-CoA in the cytosol. rxn07681 (EC 2.3.1.16, 2.3.1.9), encoded by BJKHBEAE_00895 or BJKHBEAE_00962 or BJKHBEAE_01083 or BJKHBEAE_03118 or BJKHBEAE_04013. KEGG R07891; MetaNetX MNXR111474.
- NAD + 3-Hydroxy-OPC8-CoA <=> H+ + NADH + 3-Oxo-OPC8-CoA in the cytosol. rxn07680 (EC 1.1.1.35), encoded by BJKHBEAE_00963 or BJKHBEAE_03119 or BJKHBEAE_04011. KEGG R07890; MetaNetX MNXR111473.
- Acetyl-CoA + OPC4-CoA <=> CoA + 3-Oxo-OPC6-CoA in the cytosol. rxn07685 (EC 2.3.1.16, 2.3.1.9), encoded by BJKHBEAE_00895 or BJKHBEAE_00962 or BJKHBEAE_01083 or BJKHBEAE_03118 or BJKHBEAE_04013. KEGG R07895; MetaNetX MNXR111478.
- NAD + 3-Hydroxy-OPC6-CoA <=> H+ + NADH + 3-Oxo-OPC6-CoA in the cytosol. rxn07684 (EC 1.1.1.35), encoded by BJKHBEAE_00963 or BJKHBEAE_03119 or BJKHBEAE_04011. KEGG R07894; MetaNetX MNXR111477.
- Acetyl-CoA + (+)-7-Isojasmonic acid CoA <=> CoA + 3-Oxo-OPC4-CoA in the cytosol. rxn07689 (EC 2.3.1.16, 2.3.1.9), encoded by BJKHBEAE_00895 or BJKHBEAE_00962 or BJKHBEAE_01083 or BJKHBEAE_03118 or BJKHBEAE_04013. KEGG R07899; MetaNetX MNXR111482.
- NAD + 3-Hydroxy-OPC4-CoA <=> H+ + NADH + 3-Oxo-OPC4-CoA in the cytosol. rxn07688 (EC 1.1.1.35), encoded by BJKHBEAE_00963 or BJKHBEAE_03119 or BJKHBEAE_04011. KEGG R07898; MetaNetX MNXR111481.
- Acetyl-CoA + (4Z,7Z,10Z,13Z,16Z,19Z)-Docosahexaenoyl-CoA <=> CoA + (6Z,9Z,12Z,15Z,18Z,21Z)-3-Oxotetracosahexa-6,9,12,15,18,21-enoyl-CoA in the cytosol. rxn07727 (EC 2.3.1.16, 2.3.1.9), encoded by BJKHBEAE_00895 or BJKHBEAE_00962 or BJKHBEAE_01083 or BJKHBEAE_03118 or BJKHBEAE_04013. KEGG R07937; MetaNetX MNXR111520.
- Acetyl-CoA + (4Z,7Z,10Z,13Z,16Z)-Docosapentaenoyl-CoA <=> CoA + (6Z,9Z,12Z,15Z,18Z)-3-Oxotetracosapenta-6,9,12,15,18-enoyl-CoA in the cytosol. rxn07743 (EC 2.3.1.16, 2.3.1.9), encoded by BJKHBEAE_00895 or BJKHBEAE_00962 or BJKHBEAE_01083 or BJKHBEAE_03118 or BJKHBEAE_04013. KEGG R07953; MetaNetX MNXR111536.
- CoA + 7-Methyl-3-oxo-6-octenoyl-CoA <=> Acetyl-CoA + 5-Methylhex-4-enoyl-CoA in the cytosol. 7-methyl-3-oxo-6-octenoyl-CoA:acetyl-CoA C-acyltransferase (EC 2.3.1.16, 2.3.1.9), encoded by BJKHBEAE_00895 or BJKHBEAE_00962 or BJKHBEAE_01083 or BJKHBEAE_03118 or BJKHBEAE_04013. KEGG R08091; MetaNetX MNXR111670.
- CoA + 5-Methyl-3-oxo-4-hexenoyl-CoA <=> H+ + Acetyl-CoA + Dimethylacryloyl-CoA in the cytosol. 3-methylcrotonyl-CoA:acetyl-CoA C-acyltransferase (EC 2.3.1.16, 2.3.1.9), encoded by BJKHBEAE_00895 or BJKHBEAE_00962 or BJKHBEAE_01083 or BJKHBEAE_03118 or BJKHBEAE_04013. KEGG R08095; MetaNetX MNXR111674.
- NAD + 3alpha,7alpha,24-Trihydroxy-5beta-cholestanoyl-CoA <=> H+ + NADH + 3alpha,7alpha-Dihydroxy-5beta-24-oxocholestanoyl-CoA in the cytosol. 3alpha,7alpha,24-trihydroxy-5beta-cholestanoyl-CoA:NAD+ oxidoreductase (EC 1.1.1.35), encoded by BJKHBEAE_00963 or BJKHBEAE_03119 or BJKHBEAE_04011. KEGG R04810; MetaNetX MNXR109134.
- CoA + 3alpha,7alpha-Dihydroxy-5beta-24-oxocholestanoyl-CoA => Propionyl-CoA + Chenodeoxyglycocholoyl-CoA in the cytosol. acetyl-CoA C-acyltransferase, putative / 3-ketoacyl-CoA thiolase, putative (EC 2.3.1.16, 2.3.1.9), encoded by BJKHBEAE_00895 or BJKHBEAE_00962 or BJKHBEAE_01083 or BJKHBEAE_03118 or BJKHBEAE_04013.
- NAD + 3alpha,7alpha,12alpha,24-Tetrahydroxy-5beta-cholestanoyl-CoA <=> H+ + NADH + 3alpha,7alpha,12alpha-Trihydroxy-5beta-24-oxocholestanoyl-CoA in the cytosol. 3alpha,7alpha,12alpha,24-tetrahydroxy-5beta-cholestanoyl-CoA:NAD+ oxidoreductase (EC 1.1.1.35), encoded by BJKHBEAE_00963 or BJKHBEAE_03119 or BJKHBEAE_04011. KEGG R04812; MetaNetX MNXR109136.
- NAD + (24R,25R)-3alpha,7alpha,12alpha,24-Tetrahydroxy-5beta-cholestan-26- oyl-CoA <=> H+ + NADH + 3alpha,7alpha,12alpha-Trihydroxy-5beta-24-oxocholestanoyl-CoA in the cytosol. 3alpha,7alpha,12alpha,24-tetrahydroxy-5beta-cholestanoyl-CoA:NAD+ oxidoreductase (EC 1.1.1.35), encoded by BJKHBEAE_00963 or BJKHBEAE_03119 or BJKHBEAE_04011.
- NAD + (Hydroxymethylphenyl)succinyl-CoA <=> H+ + NADH + Benzoylsuccinyl-CoA in the cytosol. (3S)-3-Hydroxyacyl-CoA:NAD+ oxidoreductase (EC 1.1.1.35), encoded by BJKHBEAE_00963 or BJKHBEAE_03119 or BJKHBEAE_04011. KEGG R05575; MetaNetX MNXR109693.
- H+ + NADH + 3-Oxoadipyl-CoA => NAD + (3S)-3-Hydroxyadipyl-CoA in the cytosol. (S)-3-hydroxyacyl-CoA:NAD+ oxidoreductase (EC 1.1.1.35), encoded by BJKHBEAE_00963 or BJKHBEAE_03119 or BJKHBEAE_04011. KEGG R06941; MetaNetX MNXR100555.
- NAD + 3-Hydroxy-5-methylhex-4-enoyl-CoA <=> H+ + NADH + 5-Methyl-3-oxo-4-hexenoyl-CoA in the cytosol. 3-hydroxy-5-methylhex-4-enoyl-CoA:NAD+ oxidoreductase (EC 1.1.1.35), encoded by BJKHBEAE_00963 or BJKHBEAE_03119 or BJKHBEAE_04011. KEGG R08094; MetaNetX MNXR111673.
- NAD + (S)-3-Hydroxyoctadecanoyl-CoA => H+ + NADH + 3-Oxostearoyl-CoA in the cytosol. 3-hydroxyacyl-CoA dehydrogenase (3-oxooctadecanoyl-CoA) (EC 1.1.1.35), encoded by BJKHBEAE_00963 or BJKHBEAE_03119 or BJKHBEAE_04011.
- CoA + 3-Oxostearoyl-CoA => H+ + Acetyl-CoA + Palmitoyl-CoA in the cytosol. 3-ketoacyl-CoA thiolase (EC 2.3.1.16, 2.3.1.9), encoded by BJKHBEAE_00895 or BJKHBEAE_00962 or BJKHBEAE_01083 or BJKHBEAE_03118 or BJKHBEAE_04013.
- H2O + 2-amino-2-deoxyisochorismic acid => H+ + Pyruvate + trans-2,3-dihydro-3-hydroxyanthranilic acid in the cytosol. phenazine-1-carboxylic acid synthesis, step 2 (EC 1.1.1.399), encoded by BJKHBEAE_02374 or BJKHBEAE_02682 or BJKHBEAE_03185. KEGG R11463; MetaNetX MNXR114758.
- NAD + (2R)-3-hydroxy-2-methylpropanoate <=> H+ + NADH + (2S)-2-methyl-3-oxopropanoate in the cytosol. 3-Hydroxy-2-methylpropanoate:NAD+ oxidoreductase (EC 1.1.1.35), encoded by BJKHBEAE_00963 or BJKHBEAE_03119 or BJKHBEAE_04011.

Subsystem: 2-methylpropene degradation